bin28.fa_assembly.RAST.mdl (vicru93/Community-scale-metabolic-modelling-in-AD): Transport, Outer Membrane Porin
Organism: an organism or community that the file does not name
5 reactions.
The model file names no subsystems; reactions are grouped by the subsystem or pathway that their identifiers have in BiGG, VMH, KEGG or MetaCyc, so a group may be only a fragment of its pathway.

1. ethanol transport via diffusion (extracellular to periplasm)
   Ethanol [cytosol] ⇌ Ethanol [extracellular space]

2. nitric oxide transport via diffusion (extracellular to periplasm)
   NO [cytosol] ⇌ NO [extracellular space]

3. nitrious oxide transport via diffusion (extracellular to periplasm)
   Nitrous oxide [cytosol] ⇌ Nitrous oxide [extracellular space]

4. h2s transport (periplasm)
   H2S [cytosol] ⇌ H2S [extracellular space]

5. thiosulfate transport via diffusion (extracellular to periplasm)
   H2S2O3 [cytosol] ⇌ H2S2O3 [extracellular space]